Polyketide sugar unit biosynthesis in Candidatus Nitrospira defluvii
Subsystem of Path2Models BMID000000141150, a genome-scale metabolic model of Candidatus Nitrospira defluvii. It holds 4 reactions and 15 genes.
The model assigns no subsystems; reactions are grouped by the KEGG pathway of their KEGG reaction, so a group may be only a fragment of its pathway. Arrows are two-way because the pipeline did not curate directions.

1. dTDP-6-deoxy-L-talose:NADP+ 4-oxidoreductase, EC 1.1.1.133, 1.1.1.134
   H(+) + dTDP-4-dehydro-6-deoxy-L-mannose(2-) + NADPH <-> NADP(+) + dTDP-6-deoxy-beta-L-mannose  (intracellular)
   Genes: NIDE3014 or NIDE4374 or MetaCyc_GI4U_2958_MONOMER or MetaCyc_GI4U_4295_MONOMER

2. dTDP-4-dehydro-6-deoxy-D-glucose 3,5-epimerase, EC 5.1.3.13
   dTDP-4-dehydro-6-deoxy-L-mannose(2-) <-> dTDP-4-dehydro-6-deoxy-alpha-D-glucose  (intracellular)
   Genes: NIDE4043 or MetaCyc_GI4U_3969_MONOMER

3. dTDPglucose 4,6-hydro-lyase, EC 4.2.1.46
   H2O + dTDP-4-dehydro-6-deoxy-alpha-D-glucose <-> dTDP-alpha-D-glucose  (intracellular)
   Genes: NIDE2870 or NIDE2888 or NIDE3015 or MetaCyc_GI4U_2820_MONOMER or MetaCyc_GI4U_2832_MONOMER or MetaCyc_GI4U_2959_MONOMER

4. dTTP:alpha-D-glucose-1-phosphate thymidylyltransferase, EC 2.7.7.24, 2.7.7.33
   H(+) + diphosphate(3-) + dTDP-alpha-D-glucose <-> H(+) + dTTP(3-) + alpha-D-glucose 1-phosphate(2-)  (intracellular)
   Genes: NIDE2211 or NIDE3016 or MetaCyc_GI4U_2960_MONOMER

Genes: NIDE3014, NIDE4374, MetaCyc_GI4U_2958_MONOMER, MetaCyc_GI4U_4295_MONOMER, NIDE4043, MetaCyc_GI4U_3969_MONOMER, NIDE2870, NIDE2888, NIDE3015, MetaCyc_GI4U_2820_MONOMER, MetaCyc_GI4U_2832_MONOMER, MetaCyc_GI4U_2959_MONOMER, NIDE2211, NIDE3016, MetaCyc_GI4U_2960_MONOMER